Pathway: RNA degradation - Bacillus sp. DU-106
KEGG pathway bacd03018
Organism: Bacillus sp. DU-106 (Prokaryotes > Bacteria > Bacilli > Bacillus)
Projected from a reference pathway through KEGG orthologs, so not all of it need apply to this organism.
Only part of this genome's gene assignments is listed here.
Class: Genetic Information Processing > Folding, sorting and degradation

[Genes]
pfkA (C3Y97_23870): 6-phosphofructokinase 1 [K00850; EC 2.7.1.11]
pnp (C3Y97_19755): polyribonucleotide nucleotidyltransferase [K00962; EC 2.7.7.8]
rho (C3Y97_27600): transcription termination factor Rho [K03628]
groL (C3Y97_01545): chaperonin GroEL [K04077; EC 5.6.1.7]
